linamarin degradation in Phenylobacterium zucineum
Subsystem of Phenylobacterium-zucineum (paromita98/RECONSTRUCTION-OF-GENOME-SCALE-METABOLIC-MODEL), a genome-scale metabolic model of Phenylobacterium zucineum. It holds 15 reactions and 1 gene.

- H2O + CELB → 2 beta-D-Glucose in the cytosol. cellobiose glucohydrolase (EC 3.2.1.21), encoded by NC_011144_1_3347419_3345638.
- H2O + CELB → 2 D-Glucose in the cytosol. cellobiose glucohydrolase (EC 3.2.1.21), encoded by NC_011144_1_3347419_3345638.
- H2O + alpha-Methyl-D-glucoside ⇌ D-Glucose + Methanol in the cytosol. beta-glucosidase (methyl-alpha-D-glucoside) (EC 3.2.1.21), encoded by NC_011144_1_3347419_3345638.
- H2O + beta-Methylglucoside ⇌ D-Glucose + Methanol in the cytosol. beta-glucosidase (EC 3.2.1.21), encoded by NC_011144_1_3347419_3345638.
- H2O + beta-D-Glucosyl-2-coumarinate → D-Glucose + 2-Coumarinate in the cytosol. beta-D-Glucosyl-2-coumarinate glucohydrolase (EC 3.2.1.21), encoded by NC_011144_1_3347419_3345638.
- H2O + D-Glucoside → D-Glucose + ROH in the cytosol. D-Glucoside glucohydrolase (EC 3.2.1.21), encoded by NC_011144_1_3347419_3345638.
- H2O + Cyanoglycoside → D-Glucose + Cyanohydrin in the cytosol. Cyanoglycoside glucohydrolase (EC 3.2.1.21), encoded by NC_011144_1_3347419_3345638.
- H2O + beta-Cellobiose → 2 beta-D-Glucose in the cytosol. cellobiose glucohydrolase (EC 3.2.1.21), encoded by NC_011144_1_3347419_3345638.
- H2O + alpha-Cellobiose → 2 ALPHA-D-GLUCOSE in the cytosol. cellobiose glucohydrolase (EC 3.2.1.21), encoded by NC_011144_1_3347419_3345638.
- H2O + Cyanoglycoside → beta-D-Glucose + Cyanohydrin in the cytosol. Cyanoglycoside glucohydrolase (EC 3.2.1.21), encoded by NC_011144_1_3347419_3345638.
- H2O + Cyanoglycoside → Cyanohydrin + ALPHA-D-GLUCOSE in the cytosol. Cyanoglycoside glucohydrolase (EC 3.2.1.21), encoded by NC_011144_1_3347419_3345638.
- H2O + beta-D-Glucosyl-2-coumarinate → beta-D-Glucose + 2-Coumarinate in the cytosol. beta-D-Glucosyl-2-coumarinate glucohydrolase (EC 3.2.1.21), encoded by NC_011144_1_3347419_3345638.
- H2O + beta-D-Glucosyl-2-coumarinate → 2-Coumarinate + ALPHA-D-GLUCOSE in the cytosol. beta-D-Glucosyl-2-coumarinate glucohydrolase (EC 3.2.1.21), encoded by NC_011144_1_3347419_3345638.
- H2O + Cellulose → beta-D-Glucose in the cytosol. 1,4-beta-D-Glucan glucohydrolase (EC 3.2.1.21), encoded by NC_011144_1_3347419_3345638.
- 499 H2O + Cellulose-e0 → 500 D-Glucose in the extracellular space. Extracellular cellulose degradation (EC 3.2.1.21), encoded by NC_011144_1_3347419_3345638.